Pathway: Nucleotide metabolism - Homalodisca vitripennis (glassy-winged sharpshooter)
KEGG pathway hvi01232
Organism: Homalodisca vitripennis (glassy-winged sharpshooter) (Eukaryotes > Animals > Insects > other Insecta)
The steps and any description are KEGG's general ones. This genome's genes are matched to them by orthology.
Class: Pathway map

Deoxyribonucleotide biosynthesis, ADP/GDP/CDP/UDP => dATP/dGTP/dCTP/dUTP (module M00053, complete in this genome):
Step 1: ADP => dADP. dADP + Thioredoxin disulfide + H2O <=> Thioredoxin + ADP (R02017, EC 1.17.4.1). Catalysed by ribonucleoside-diphosphate reductase subunit M1: RnrL (124356673); ribonucleoside-diphosphate reductase subunit M2: RnrS (124353678).
Step 2: dADP <=> dATP. ATP + dADP <=> ADP + dATP (R01137, EC 2.7.4.6). Catalysed by nucleoside-diphosphate kinase: nmdyn-D7 (124362669), nmdyn-D6 (124362945), awd (124365068), 124373441.
Step 3: New starting compound: GDP => dGDP. dGDP + Thioredoxin disulfide + H2O <=> GDP + Thioredoxin (R02019, EC 1.17.4.1). Catalysed by ribonucleoside-diphosphate reductase subunit M1: RnrL; ribonucleoside-diphosphate reductase subunit M2: RnrS.
Step 4: dGDP <=> dGTP. ATP + dGDP <=> ADP + dGTP (R01857, EC 2.7.4.6). Catalysed by nucleoside-diphosphate kinase: nmdyn-D7, nmdyn-D6, awd, 124373441.
Step 5: New starting compound: CDP => dCDP. dCDP + Thioredoxin disulfide + H2O <=> Thioredoxin + CDP (R02024, EC 1.17.4.1). Catalysed by ribonucleoside-diphosphate reductase subunit M1: RnrL; ribonucleoside-diphosphate reductase subunit M2: RnrS.
Step 6: dCDP <=> dCTP. ATP + dCDP <=> ADP + dCTP (R02326, EC 2.7.4.6). Catalysed by nucleoside-diphosphate kinase: nmdyn-D7, nmdyn-D6, awd, 124373441.
Step 7: New starting compound: UDP <=> dUDP. dUDP + Thioredoxin disulfide + H2O <=> Thioredoxin + UDP (R02018, EC 1.17.4.1). Catalysed by ribonucleoside-diphosphate reductase subunit M1: RnrL; ribonucleoside-diphosphate reductase subunit M2: RnrS.
Step 8: dUDP <=> dUTP. ATP + dUDP <=> ADP + dUTP (R02331, EC 2.7.4.6). Catalysed by nucleoside-diphosphate kinase: nmdyn-D7, nmdyn-D6, awd, 124373441.

Pyrimidine deoxyribonucleotide biosynthesis, UDP => dTTP (module M00938, complete in this genome):
Step 1: UDP <=> dUDP. Reaction R02018 (RnrL, RnrS), as in step 7 of module M00053.
Step 2: dUDP <=> dUTP. Reaction R02331 (nmdyn-D7, nmdyn-D6, awd, 124373441), as in step 8 of module M00053.
Step 3: dUTP => dUMP. dUTP + H2O <=> dUMP + Diphosphate (R02100, EC 3.6.1.23). Catalysed by dUTP diphosphatase: 124355149, 124367424, 124367438, 124370431, 124371390, 124372440, 124372690, 124375177.
Step 4: dUMP => dTMP. dUMP + 5,10-Methylenetetrahydrofolate <=> Dihydrofolate + dTMP (R02101, EC 2.1.1.45). Catalysed by thymidylate synthase: 124358053.
Step 5: dTMP => dTDP. ATP + dTMP <=> ADP + dTDP (R02094, EC 2.7.4.9). Catalysed by dTMP kinase: 124353199.
Step 6: dTDP <=> dTTP. ATP + dTDP <=> ADP + dTTP (R02093, EC 2.7.4.6). Catalysed by nucleoside-diphosphate kinase: nmdyn-D7, nmdyn-D6, awd, 124373441.

Adenine ribonucleotide degradation, AMP => Urate (module M00958, complete in this genome):
Step 1: AMP => IMP. Reaction R00181. No gene is listed for this step.
Step 2: IMP => Inosine. IMP + H2O <=> Inosine + Orthophosphate (R01126, EC 3.1.3.5). Catalysed by 5'-nucleotidase: Nt5b (124353230), 124369469, 124369876; 5'-nucleotidase: 124357120, 124357121.
Step 3: From the substrate of step 1: AMP => Adenosine. AMP + H2O <=> Adenosine + Orthophosphate (R00183, EC 3.1.3.5). Catalysed by 5'-nucleotidase: Nt5b, 124369469, 124369876; 5'-nucleotidase: 124357120, 124357121.
Step 4: Adenosine => Inosine. Adenosine + H2O <=> Inosine + Ammonia (R01560, EC 3.5.4.4). Catalysed by adenosine deaminase: 124367207, 124367461.
Step 5: Inosine <=> Hypoxanthine. Inosine + Orthophosphate <=> Hypoxanthine + alpha-D-Ribose 1-phosphate (R01863, EC 2.4.2.1). Catalysed by purine-nucleoside phosphorylase: 124354189.
Step 6: Hypoxanthine => Xanthine. Hypoxanthine + NAD+ + H2O <=> Xanthine + NADH + H+ (R01768, EC 1.17.1.4). Catalysed by xanthine dehydrogenase/oxidase: 124353553, 124353562, 124353847, ry (124356567), 124361276, 124364531, 124365030, 124365448, 124368019, 124368021, 124369924, 124373373, 124373399. Alternatively: Hypoxanthine + Oxygen + H2O <=> Xanthine + Hydrogen peroxide (R01769, EC 1.17.3.2). Catalysed by xanthine dehydrogenase/oxidase: 124353553, 124353562, 124353847, ry, 124361276, 124364531, 124365030, 124365448, 124368019, 124368021, 124369924, 124373373, 124373399.
Step 7: Xanthine => Urate. Xanthine + NAD+ + H2O <=> Urate + NADH + H+ (R02103, EC 1.17.1.4). Catalysed by xanthine dehydrogenase/oxidase: 124353553, 124353562, 124353847, ry, 124361276, 124364531, 124365030, 124365448, 124368019, 124368021, 124369924, 124373373, 124373399. Alternatively: Xanthine + H2O + Oxygen <=> Urate + Hydrogen peroxide (R02107, EC 1.17.3.2). Catalysed by xanthine dehydrogenase/oxidase: 124353553, 124353562, 124353847, ry, 124361276, 124364531, 124365030, 124365448, 124368019, 124368021, 124369924, 124373373, 124373399.

Adenine ribonucleotide biosynthesis, IMP => ADP,ATP (module M00049, complete in this genome):
Step 1: IMP => N6-(1,2-Dicarboxyethyl)-AMP. GTP + IMP + L-Aspartate <=> GDP + Orthophosphate + N6-(1,2-Dicarboxyethyl)-AMP (R01135, EC 6.3.4.4). Catalysed by adenylosuccinate synthase: Adss (124352991).
Step 2: N6-(1,2-Dicarboxyethyl)-AMP => AMP. N6-(1,2-Dicarboxyethyl)-AMP <=> Fumarate + AMP (R01083, EC 4.3.2.2). Catalysed by adenylosuccinate lyase: Adsl (124359581).
Step 3: AMP <=> ADP. ATP + AMP <=> 2 ADP (R00127, EC 2.7.4.3). Catalysed by adenylate kinase: 124356347, 124363825, Ak1 (124364943), 124371075, 124372955; adenylate kinase: 124371794. Alternatively: Nucleoside triphosphate + AMP <=> NDP + ADP (R00333, EC 2.7.4.10). Catalysed by nucleoside-triphosphate--adenylate kinase: Ak3 (124356930).
Step 4: ADP <=> ATP. ATP + NDP <=> ADP + Nucleoside triphosphate (R00331, EC 2.7.4.6). Catalysed by nucleoside-diphosphate kinase: nmdyn-D7, nmdyn-D6, awd, 124373441.

Guanine ribonucleotide biosynthesis, IMP => GDP,GTP (module M00050, complete in this genome):
Step 1: IMP => Xanthosine 5'-phosphate. IMP + NAD+ + H2O <=> Xanthosine 5'-phosphate + NADH + H+ (R01130, EC 1.1.1.205). Catalysed by IMP dehydrogenase: ras (124369001).
Step 2: Xanthosine 5'-phosphate => GMP. ATP + Xanthosine 5'-phosphate + Ammonia <=> AMP + Diphosphate + GMP (R01230, EC 6.3.5.2). Catalysed by GMP synthase (glutamine-hydrolysing): bur (124362093). Alternatively: ATP + Xanthosine 5'-phosphate + L-Glutamine + H2O <=> AMP + Diphosphate + GMP + L-Glutamate (R01231, EC 6.3.5.2). Catalysed by GMP synthase (glutamine-hydrolysing): bur.
Step 3: GMP <=> GDP. ATP + GMP <=> ADP + GDP (R00332, EC 2.7.4.8). Catalysed by guanylate kinase: 124354814.
Step 4: GDP <=> GTP. ATP + GDP <=> ADP + GTP (R00330, EC 2.7.4.6). Catalysed by nucleoside-diphosphate kinase: nmdyn-D7, nmdyn-D6, awd, 124373441.

Pyrimidine ribonucleotide biosynthesis, UMP => UDP/UTP,CDP/CTP (module M00052, complete in this genome):
Step 1: UMP <=> UDP. ATP + UMP <=> ADP + UDP (R00158, EC 2.7.4.14). Catalysed by UMP-CMP kinase: 124362590, 124362592; UMP-CMP kinase 2, mitochondrial: 124353644, 124353673, 124354112, 124354115, 124355427, 124356056, 124366996.
Step 2: UDP <=> UTP. ATP + UDP <=> ADP + UTP (R00156, EC 2.7.4.6). Catalysed by nucleoside-diphosphate kinase: nmdyn-D7, nmdyn-D6, awd, 124373441.
Step 3: UTP => CTP. ATP + UTP + Ammonia <=> ADP + Orthophosphate + CTP (R00571, EC 6.3.4.2). Catalysed by CTP synthase: Ctps (124359659). Alternatively: ATP + UTP + L-Glutamine + H2O <=> ADP + Orthophosphate + CTP + L-Glutamate (R00573, EC 6.3.4.2). Catalysed by CTP synthase: Ctps.
Step 4: CTP <=> CDP. ATP + CDP <=> ADP + CTP (R00570, EC 2.7.4.6). Catalysed by nucleoside-diphosphate kinase: nmdyn-D7, nmdyn-D6, awd, 124373441.

Guanine ribonucleotide degradation, GMP => Urate (module M00959, complete in this genome):
Step 1: GMP => Guanosine. GMP + H2O <=> Guanosine + Orthophosphate (R01227, EC 3.1.3.5). Catalysed by 5'-nucleotidase: Nt5b, 124369469, 124369876; 5'-nucleotidase: 124357120, 124357121.
Step 2: Guanosine <=> Guanine. Guanosine + Orthophosphate <=> Guanine + alpha-D-Ribose 1-phosphate (R02147, EC 2.4.2.1). Catalysed by purine-nucleoside phosphorylase: 124354189.
Step 3: Guanine => Xanthine. Guanine + H2O <=> Xanthine + Ammonia (R01676, EC 3.5.4.3). Catalysed by guanine deaminase: DhpD (124368958).
Step 4: Xanthine => Urate. Reaction R02103 (124353553, 124353562, 124353847, ry, 124361276, 124364531, 124365030, 124365448, 124368019, 124368021, 124369924, 124373373, 124373399), as in step 7 of module M00958. Alternatively: Reaction R02107 (124353553, 124353562, 124353847, ry, 124361276, 124364531, 124365030, 124365448, 124368019, 124368021, 124369924, 124373373, 124373399), as in step 7 of module M00958.

Further reactions:
Adenine <=> AMP. AMP + Diphosphate <=> Adenine + 5-Phospho-alpha-D-ribose 1-diphosphate (R00190, EC 2.4.2.7). Catalysed by adenine phosphoribosyltransferase: Aprt (124355756).
GDP => GMP. GDP + H2O <=> GMP + Orthophosphate (R00328, EC 3.6.1.6). Catalysed by ectonucleoside triphosphate diphosphohydrolase 5/6: NTPase (124356942); soluble calcium-activated nucleotidase 1: 124353918, 124362206, 124362208.
Deoxyguanosine => dGMP. ATP + Deoxyguanosine <=> ADP + dGMP (R01967, EC 2.7.1.145). Catalysed by deoxynucleoside kinase: 124355318.
dGMP => Deoxyguanosine. dGMP + H2O <=> Deoxyguanosine + Orthophosphate (R01968, EC 3.1.3.5, 3.1.3.89). Catalysed by 5'-nucleotidase: Nt5b, 124369469, 124369876; 5'-deoxynucleotidase: 124361896; 5'-nucleotidase: 124357120, 124357121.
Deoxyguanosine <=> Guanine. Deoxyguanosine + Orthophosphate <=> Guanine + 2-Deoxy-D-ribose 1-phosphate (R01969, EC 2.4.2.1). Catalysed by purine-nucleoside phosphorylase: 124354189.
dGMP <=> dGDP. ATP + dGMP <=> ADP + dGDP (R02090, EC 2.7.4.8). Catalysed by guanylate kinase: 124354814.
UMP => Uridine. UMP + H2O <=> Uridine + Orthophosphate (R00963, EC 3.1.3.5). Catalysed by 5'-nucleotidase: Nt5b, 124369469, 124369876; 5'-nucleotidase: 124357120, 124357121.
Uridine => UMP. ATP + Uridine <=> ADP + UMP (R00964, EC 2.7.1.48). Catalysed by uridine kinase: l(2)k01209 (124353867), Uck (124360141).
Uridine => UMP. GTP + Uridine <=> GDP + UMP (R00968, EC 2.7.1.48). Catalysed by uridine kinase: l(2)k01209, Uck.
Uridine <=> Uracil. Uridine + Orthophosphate <=> Uracil + alpha-D-Ribose 1-phosphate (R01876, EC 2.4.2.3). Catalysed by uridine phosphorylase: 124369763.
CMP => Cytidine. CMP + H2O <=> Cytidine + Orthophosphate (R00511, EC 3.1.3.5, 3.1.3.91). Catalysed by 5'-nucleotidase: Nt5b, 124369469, 124369876; 5'-nucleotidase: 124357120, 124357121; 7-methylguanosine nucleotidase: 124362523, 124363312, 124365354, 124365355, 124372232, 124372233, 124374982.
Cytidine => CMP. ATP + Cytidine <=> ADP + CMP (R00513, EC 2.7.1.48). Catalysed by uridine kinase: l(2)k01209, Uck.
CMP <=> CDP. ATP + CMP <=> ADP + CDP (R00512, EC 2.7.4.14). Catalysed by UMP-CMP kinase: 124362590, 124362592; UMP-CMP kinase 2, mitochondrial: 124353644, 124353673, 124354112, 124354115, 124355427, 124356056, 124366996.
Cytidine => CMP. GTP + Cytidine <=> GDP + CMP (R00517, EC 2.7.1.48). Catalysed by uridine kinase: l(2)k01209, Uck.
Cytidine => Uridine. Cytidine + H2O <=> Uridine + Ammonia (R01878, EC 3.5.4.5). Catalysed by cytidine deaminase: 124362794.
dCMP => dUMP. dCMP + H2O <=> dUMP + Ammonia (R01663, EC 3.5.4.12). Catalysed by dCMP deaminase: 124357513, 124370993.
dUMP => dUDP. ATP + dUMP <=> ADP + dUDP (R02098, EC 2.7.4.9). Catalysed by dTMP kinase: 124353199.
dUMP => Deoxyuridine. dUMP + H2O <=> Deoxyuridine + Orthophosphate (R02102, EC 3.1.3.5, 3.1.3.89). Catalysed by 5'-nucleotidase: Nt5b, 124369469, 124369876; 5'-deoxynucleotidase: 124361896; 5'-nucleotidase: 124357120, 124357121.
Deoxyuridine => dUMP. ATP + Deoxyuridine <=> ADP + dUMP (R02099, EC 2.7.1.145, 2.7.1.21). Catalysed by thymidine kinase: 124354408, 124358938, 124368243, 124370667, 124372856; deoxynucleoside kinase: 124355318.
dCMP => Deoxycytidine. dCMP + H2O <=> Deoxycytidine + Orthophosphate (R01664, EC 3.1.3.5, 3.1.3.89). Catalysed by 5'-nucleotidase: Nt5b, 124369469, 124369876; 5'-deoxynucleotidase: 124361896; 5'-nucleotidase: 124357120, 124357121.
Deoxycytidine => dCMP. ATP + Deoxycytidine <=> ADP + dCMP (R01666, EC 2.7.1.145). Catalysed by deoxynucleoside kinase: 124355318.
dCMP <=> dCDP. ATP + dCMP <=> ADP + dCDP (R01665, EC 2.7.4.14). Catalysed by UMP-CMP kinase: 124362590, 124362592; UMP-CMP kinase 2, mitochondrial: 124353644, 124353673, 124354112, 124354115, 124355427, 124356056, 124366996.
Deoxycytidine => Deoxyuridine. Deoxycytidine + H2O <=> Deoxyuridine + Ammonia (R02485, EC 3.5.4.5). Catalysed by cytidine deaminase: 124362794.
dTMP => Thymidine. dTMP + H2O <=> Thymidine + Orthophosphate (R01569, EC 3.1.3.5, 3.1.3.89). Catalysed by 5'-nucleotidase: Nt5b, 124369469, 124369876; 5'-deoxynucleotidase: 124361896; 5'-nucleotidase: 124357120, 124357121.
Thymidine => dTMP. ATP + Thymidine <=> ADP + dTMP (R01567, EC 2.7.1.145, 2.7.1.21). Catalysed by thymidine kinase: 124354408, 124358938, 124368243, 124370667, 124372856; deoxynucleoside kinase: 124355318.
Thymidine <=> Thymine. Thymidine + Orthophosphate <=> Thymine + 2-Deoxy-D-ribose 1-phosphate (R01570, EC 2.4.2.4). Catalysed by thymidine phosphorylase: 124357981.
Adenosine <=> AMP. ATP + Adenosine <=> ADP + AMP (R00185, EC 2.7.1.20). Catalysed by adenosine kinase: 124355118, 124360261, Adk2 (124363067).
Adenosine <=> Adenine. Adenosine + Orthophosphate <=> Adenine + alpha-D-Ribose 1-phosphate (R01561, EC 2.4.2.1). Catalysed by purine-nucleoside phosphorylase: 124354189.
Xanthosine 5'-phosphate => Xanthosine. Xanthosine 5'-phosphate + H2O <=> Xanthosine + Orthophosphate (R02719, EC 3.1.3.5). Catalysed by 5'-nucleotidase: Nt5b, 124369469, 124369876; 5'-nucleotidase: 124357120, 124357121.
Xanthosine <=> Xanthine. Xanthosine + Orthophosphate <=> Xanthine + alpha-D-Ribose 1-phosphate (R02297, EC 2.4.2.1). Catalysed by purine-nucleoside phosphorylase: 124354189.
ATP => ADP. ATP + H2O <=> ADP + Orthophosphate (R00086, EC 3.6.1.15). Catalysed by nucleoside-triphosphatase: 124352969.
XTP => Xanthosine 5'-phosphate. XTP + H2O <=> Xanthosine 5'-phosphate + Diphosphate (R02720, EC 3.6.1.66). Catalysed by XTP/dITP diphosphohydrolase: 124364959, 124365276.
dIDP <=> dITP. ATP + dIDP <=> ADP + dITP (R03530, EC 2.7.4.6). Catalysed by nucleoside-diphosphate kinase: nmdyn-D7, nmdyn-D6, awd, 124373441.
dITP => 2'-Deoxyinosine 5'-phosphate. dITP + H2O <=> 2'-Deoxyinosine 5'-phosphate + Diphosphate (R03531, EC 3.6.1.66). Catalysed by XTP/dITP diphosphohydrolase: 124364959, 124365276.
2'-Deoxyinosine 5'-phosphate => Deoxyinosine. 2'-Deoxyinosine 5'-phosphate + H2O <=> Deoxyinosine + Orthophosphate (R12958, EC 3.1.3.5, 3.1.3.89). Catalysed by 5'-nucleotidase: Nt5b, 124369469, 124369876; 5'-deoxynucleotidase: 124361896; 5'-nucleotidase: 124357120, 124357121.
Deoxyinosine <=> Hypoxanthine. Deoxyinosine + Orthophosphate <=> Hypoxanthine + 2-Deoxy-D-ribose 1-phosphate (R02748, EC 2.4.2.1). Catalysed by purine-nucleoside phosphorylase: 124354189.
dIDP => 2'-Deoxyinosine 5'-phosphate. dIDP + H2O <=> 2'-Deoxyinosine 5'-phosphate + Orthophosphate (R10235, EC 3.6.1.64). Catalysed by U8 snoRNA-decapping enzyme: 124354133.
IDP <=> ITP. ATP + IDP <=> ADP + ITP (R00722, EC 2.7.4.6). Catalysed by nucleoside-diphosphate kinase: nmdyn-D7, nmdyn-D6, awd, 124373441.
IDP => IMP. IDP + H2O <=> IMP + Orthophosphate (R00961, EC 3.6.1.6, 3.6.1.64). Catalysed by ectonucleoside triphosphate diphosphohydrolase 5/6: NTPase; soluble calcium-activated nucleotidase 1: 124353918, 124362206, 124362208; U8 snoRNA-decapping enzyme: 124354133.
dAMP <=> dADP. ATP + dAMP <=> ADP + dADP (R01547, EC 2.7.4.3). Catalysed by adenylate kinase: 124356347, 124363825, Ak1, 124371075, 124372955; adenylate kinase: 124371794.
dAMP => Deoxyadenosine. dAMP + H2O <=> Deoxyadenosine + Orthophosphate (R02088, EC 3.1.3.5, 3.1.3.89). Catalysed by 5'-nucleotidase: Nt5b, 124369469, 124369876; 5'-deoxynucleotidase: 124361896; 5'-nucleotidase: 124357120, 124357121.
Deoxyadenosine => dAMP. ATP + Deoxyadenosine <=> ADP + dAMP (R02089, EC 2.7.1.145). Catalysed by deoxynucleoside kinase: 124355318.
Deoxyadenosine => Deoxyinosine. Deoxyadenosine + H2O <=> Deoxyinosine + Ammonia (R02556, EC 3.5.4.4). Catalysed by adenosine deaminase: 124367207, 124367461.
Deoxyadenosine <=> Adenine. Deoxyadenosine + Orthophosphate <=> Adenine + 2-Deoxy-D-ribose 1-phosphate (R02557, EC 2.4.2.1). Catalysed by purine-nucleoside phosphorylase: 124354189.

Modules complete in this genome:
Adenine ribonucleotide biosynthesis, IMP => ADP,ATP (M00049)
Guanine ribonucleotide biosynthesis, IMP => GDP,GTP (M00050)
Pyrimidine ribonucleotide biosynthesis, UMP => UDP/UTP,CDP/CTP (M00052)
Deoxyribonucleotide biosynthesis, ADP/GDP/CDP/UDP => dATP/dGTP/dCTP/dUTP (M00053)
Pyrimidine deoxyribonucleotide biosynthesis, UDP => dTTP (M00938)
Guanine ribonucleotide degradation, GMP => Urate (M00959)
Adenine ribonucleotide degradation, AMP => Urate (M00958)
